Pathway: Biosynthesis of secondary metabolites - Comamonas terrigena (part 2 of 2)
KEGG pathway ctez01110
Organism: Comamonas terrigena (Prokaryotes > Bacteria > Betaproteobacteria > Comamonas)
Projected from a reference pathway through KEGG orthologs, so not all of it need apply to this organism.
Only part of this genome's gene assignments is listed here.

Further reactions
Acetyl-CoA <=> Malonyl-CoA. ATP + Acetyl-CoA + HCO3- <=> ADP + Orthophosphate + Malonyl-CoA (R00742, EC 6.4.1.2). Catalysed by acetyl-CoA carboxylase, biotin carboxylase subunit: accC (CT3_35010); acetyl-CoA carboxylase carboxyl transferase subunit alpha: accA (CT3_13030); acetyl-CoA carboxylase carboxyl transferase subunit beta: accD (CT3_33860); acetyl-CoA carboxylase biotin carboxyl carrier protein: accB (CT3_35020); acetyl-CoA/propionyl-CoA/long-chain acyl-CoA carboxylase, biotin carboxylase, biotin carboxyl carrier protein: CT3_05650, CT3_22500.
Acetaldehyde <=> Acetate. Acetaldehyde + NAD+ + H2O <=> Acetate + NADH + H+ (R00710, EC 1.2.1.3). Catalysed by aldehyde dehydrogenase (NAD+): CT3_13900.
Acetate <=> Acetyl-CoA. ATP + Acetate + CoA <=> AMP + Diphosphate + Acetyl-CoA (R00235, EC 6.2.1.1). Catalysed by acetyl-CoA synthetase: acsA (CT3_14470).
Propanoyl-CoA + Acetyl-CoA <=> 2-Methylacetoacetyl-CoA. Propanoyl-CoA + Acetyl-CoA <=> CoA + 2-Methylacetoacetyl-CoA (R00927, EC 2.3.1.16). Catalysed by acetyl-CoA acyltransferase: CT3_36370.
Acetaldehyde <=> Acetate. Acetaldehyde + NADP+ + H2O <=> Acetate + NADPH + H+ (R00711, EC 1.2.1.-). Catalysed by aldehyde dehydrogenase: aldA (CT3_36900).
Malonyl-CoA <=> Dodecanoyl-[acyl-carrier protein]. Malonyl-CoA + Acetyl-CoA <=> Dodecanoyl-[acyl-carrier protein] (R11671). Catalysed by 3-oxoacyl-[acyl-carrier protein] reductase: CT3_08490, CT3_13720, CT3_17040, CT3_31800, fabG_2 (CT3_34190); enoyl-[acyl-carrier protein] reductase I: fabI (CT3_16340), CT3_37450; [acyl-carrier-protein] S-malonyltransferase: fabD.
Pyruvate <=> Phosphoenolpyruvate. ATP + Pyruvate + H2O <=> AMP + Phosphoenolpyruvate + Orthophosphate (R00199, EC 2.7.9.2). Catalysed by pyruvate, water dikinase: ppsA (CT3_11990).
Pyruvate <=> Phosphoenolpyruvate. ATP + Pyruvate <=> ADP + Phosphoenolpyruvate (R00200, EC 2.7.1.40). Catalysed by pyruvate kinase: pyk (CT3_40060).
Pyruvate <=> Acetyl-CoA. Pyruvate + CoA + NAD+ <=> Acetyl-CoA + CO2 + NADH + H+ (R00209, EC 1.2.1.104). Catalysed by pyruvate dehydrogenase E1 component: aceE (CT3_21820); dihydrolipoyl dehydrogenase: CT3_09440, lpdA, odhL; pyruvate dehydrogenase E2 component (dihydrolipoyllysine-residue acetyltransferase): aceF (CT3_21810).
Oxaloacetate <=> Phosphoenolpyruvate. GTP + Oxaloacetate <=> GDP + Phosphoenolpyruvate + CO2 (R00431, EC 4.1.1.32). Catalysed by phosphoenolpyruvate carboxykinase (GTP): pckG (CT3_00650).
Oxaloacetate <=> Phosphoenolpyruvate. ITP + Oxaloacetate <=> IDP + Phosphoenolpyruvate + CO2 (R00726, EC 4.1.1.32). Catalysed by phosphoenolpyruvate carboxykinase (GTP): pckG.
Sinapyl alcohol <=> Syringyl lignin (R03919, EC 1.11.1.21). Catalysed by catalase-peroxidase: katG (CT3_21410).
Dopamine <=> 3,4-Dihydroxyphenylacetaldehyde. Dopamine + H2O + Oxygen <=> 3,4-Dihydroxyphenylacetaldehyde + Ammonia + Hydrogen peroxide (R04300, EC 1.4.3.4). Catalysed by monoamine oxidase: CT3_12730.
(S)-4-Hydroxymandelate <=> 4-Hydroxyphenylglyoxylate. (S)-4-Hydroxymandelate + Oxygen <=> 4-Hydroxyphenylglyoxylate + Hydrogen peroxide (R06633, EC 1.1.3.46). Catalysed by 4-hydroxymandelate oxidase: CT3_17380.
L-Tyrosine <=> 3-(4-Hydroxyphenyl)pyruvate. L-Tyrosine + 2-Oxoglutarate <=> 3-(4-Hydroxyphenyl)pyruvate + L-Glutamate (R00734, EC 2.6.1.57, 2.6.1.9). Catalysed by histidinol-phosphate aminotransferase: hisC, hisC2, CT3_29650; aromatic-amino-acid transaminase: tyrB-2.
Coniferyl alcohol <=> Guaiacyl lignin (R02596, EC 1.11.1.21). Catalysed by catalase-peroxidase: katG.
4-Coumaryl alcohol <=> p-Hydroxyphenyl lignin (R04007, EC 1.11.1.21). Catalysed by catalase-peroxidase: katG.
Dimethylallyl diphosphate <=> tRNA containing 6-isopentenyladenosine. Dimethylallyl diphosphate + tRNA adenine <=> Diphosphate + tRNA containing 6-isopentenyladenosine (R01122, EC 2.5.1.75). Catalysed by tRNA dimethylallyltransferase: miaA (CT3_31720).
Dimethylallyl diphosphate <=> 1-Hydroxy-2-methyl-2-butenyl 4-diphosphate. Dimethylallyl diphosphate + 2 Oxidized ferredoxin + H2O <=> 1-Hydroxy-2-methyl-2-butenyl 4-diphosphate + 2 Reduced ferredoxin + 2 H+ (R08210, EC 1.17.7.4). Catalysed by 4-hydroxy-3-methylbut-2-en-1-yl diphosphate reductase: ispH1.
Isochorismate <=> Salicylate. Isochorismate <=> Salicylate + Pyruvate (R06602, EC 4.2.99.21). Catalysed by isochorismate pyruvate lyase: CT3_38870.
L-Valine <=> 3-Methyl-2-oxobutanoic acid. L-Valine + Pyruvate <=> 3-Methyl-2-oxobutanoic acid + L-Alanine (R01215, EC 2.6.1.66). Catalysed by alanine-synthesizing transaminase: CT3_33630.
2-Oxoglutarate <=> Succinyl-CoA. 2-Oxoglutarate + CoA + NAD+ <=> Succinyl-CoA + CO2 + NADH + H+ (R08549, EC 1.2.1.105). Catalysed by 2-oxoglutarate dehydrogenase E1 component: sucA (CT3_22230); dihydrolipoyl dehydrogenase: CT3_09440, lpdA, odhL; 2-oxoglutarate dehydrogenase E2 component (dihydrolipoamide succinyltransferase): sucB (CT3_22220).
L-Glutamate <=> 2-Oxoglutarate. 2 L-Glutamate + NADP+ <=> L-Glutamine + 2-Oxoglutarate + NADPH + H+ (R00114, EC 1.4.1.13). Catalysed by glutamate synthase (NADPH) large chain: glt1 (CT3_06590); glutamate synthase (NADPH) small chain: gltD (CT3_06600).
L-Glutamate <=> L-Glutamyl 5-phosphate. ATP + L-Glutamate <=> ADP + L-Glutamyl 5-phosphate (R00239, EC 2.7.2.11). Catalysed by glutamate 5-kinase: proB (CT3_07290).
L-Glutamate <=> N-Acetyl-L-glutamate. Acetyl-CoA + L-Glutamate <=> CoA + N-Acetyl-L-glutamate (R00259, EC 2.3.1.1). Catalysed by glutamate N-acetyltransferase / amino-acid N-acetyltransferase: argJ (CT3_07180); amino-acid N-acetyltransferase: argA (CT3_23900).
N-Acetyl-L-glutamate <=> N-Acetyl-L-glutamate 5-phosphate. ATP + N-Acetyl-L-glutamate <=> ADP + N-Acetyl-L-glutamate 5-phosphate (R02649, EC 2.7.2.8). Catalysed by acetylglutamate kinase: argB (CT3_36450).
Uroporphyrinogen I <=> Coproporphyrinogen I. Uroporphyrinogen I <=> Coproporphyrinogen I + 4 CO2 (R04972, EC 4.1.1.37). Catalysed by uroporphyrinogen decarboxylase: hemE.
Protoporphyrin <=> Magnesium protoporphyrin. ATP + Protoporphyrin + Magnesium cation + H2O <=> ADP + Orthophosphate + Magnesium protoporphyrin + 2 H+ (R03877, EC 6.6.1.1). Catalysed by magnesium chelatase subunit I: CT3_21530.
Heme <=> Heme O. Heme + H2O + trans,trans-Farnesyl diphosphate <=> Heme O + Diphosphate (R07411, EC 2.5.1.141). Catalysed by heme o synthase: ctaB (CT3_37200).
Heme O <=> Heme A. Heme O + H2O + 2 Acceptor <=> Heme A + 2 Reduced acceptor (R07412, EC 1.17.99.9). Catalysed by heme a synthase: CT3_37190.
Heme <=> Biliverdin-IX-delta. Heme + 3 Reduced acceptor + 3 Oxygen <=> Biliverdin-IX-delta + CO + Fe2+ + 3 Acceptor + 3 H2O (R11816, EC 1.14.99.58). Catalysed by heme oxygenase (biliverdin-IX-beta and delta-forming): CT3_23760.
3-Phospho-D-glycerate <=> 3-Phospho-D-glyceroyl phosphate. ATP + 3-Phospho-D-glycerate <=> ADP + 3-Phospho-D-glyceroyl phosphate (R01512, EC 2.7.2.3). Catalysed by phosphoglycerate kinase: pgk (CT3_40810).
L-Serine <=> Pyruvate. L-Serine <=> Pyruvate + Ammonia (R00220, EC 4.3.1.17, 4.3.1.19). Catalysed by L-serine dehydratase: sdaA (CT3_29390); threonine dehydratase: tdcB (CT3_00670), ilvA (CT3_06110).
L-Serine <=> O-Phospho-L-serine. O-Phospho-L-serine + H2O <=> L-Serine + Orthophosphate (R00582, EC 3.1.3.3). Catalysed by phosphoserine phosphatase: CT3_28650.
O-Phospho-L-serine <=> 3-Phosphonooxypyruvate. O-Phospho-L-serine + 2-Oxoglutarate <=> 3-Phosphonooxypyruvate + L-Glutamate (R04173, EC 2.6.1.52). Catalysed by phosphoserine aminotransferase: serC (CT3_18500).
L-Cystathionine <=> L-Homocysteine. L-Cystathionine + H2O <=> L-Homocysteine + Ammonia + Pyruvate (R01286, EC 4.4.1.13). Catalysed by cysteine-S-conjugate beta-lyase: metC (CT3_18990).
L-Homocysteine <=> L-Methionine. 5-Methyltetrahydrofolate + L-Homocysteine <=> Tetrahydrofolate + L-Methionine (R00946, EC 2.1.1.13). Catalysed by 5-methyltetrahydrofolate--homocysteine methyltransferase: metH2 (CT3_00780), metH1 (CT3_00980).
2-(2'-Methylthio)ethylmalic acid <=> 3-(2'-Methylthio)ethylmalic acid (R08620, EC 4.2.1.170). Catalysed by 3-isopropylmalate/(R)-2-methylmalate dehydratase large subunit: leuC.
2-Oxo-5-methylthiopentanoic acid <=> Homomethionine. 2-Oxo-5-methylthiopentanoic acid + L-Amino acid <=> Homomethionine + 2-Oxo acid (R08622, EC 2.6.1.-). Catalysed by branched-chain amino acid aminotransferase: ilvE.
L-Homocysteine <=> L-Methionine. 5-Methyltetrahydropteroyltri-L-glutamate + L-Homocysteine <=> Tetrahydropteroyltri-L-glutamate + L-Methionine (R04405, EC 2.1.1.14). Catalysed by 5-methyltetrahydropteroyltriglutamate--homocysteine methyltransferase: metE (CT3_15500).
D-Glycerate <=> 2-Phospho-D-glycerate. D-Glycerate + ATP <=> 2-Phospho-D-glycerate + ADP (R08572, EC 2.7.1.165). Catalysed by glycerate 2-kinase: CT3_30520.
2-Phospho-D-glycerate <=> Phosphoenolpyruvate. 2-Phospho-D-glycerate <=> Phosphoenolpyruvate + H2O (R00658, EC 4.2.1.11). Catalysed by enolase 1/2/3: eno (CT3_12130).
2-Phospho-D-glycerate <=> 3-Phospho-D-glycerate (R01518, EC 5.4.2.11). Catalysed by 2,3-bisphosphoglycerate-dependent phosphoglycerate mutase: gpmA (CT3_10000); 2,3-bisphosphoglycerate-dependent phosphoglycerate mutase: CT3_37150.
Ammonia <=> L-Glutamine. L-Glutamine + H2O <=> L-Glutamate + Ammonia (R00256, EC 3.5.1.38, 6.3.5.5). Catalysed by carbamoyl-phosphate synthase large subunit: carB; carbamoyl-phosphate synthase small subunit: carA; glutamin-(asparagin-)ase: ansB (CT3_03740).
L-Proline <=> (S)-1-Pyrroline-5-carboxylate. L-Proline + NAD+ <=> (S)-1-Pyrroline-5-carboxylate + NADH + H+ (R01248, EC 1.5.1.2). Catalysed by pyrroline-5-carboxylate reductase: proC (CT3_38660).
L-Proline <=> (S)-1-Pyrroline-5-carboxylate. L-Proline + NADP+ <=> (S)-1-Pyrroline-5-carboxylate + NADPH + H+ (R01251, EC 1.5.1.2). Catalysed by pyrroline-5-carboxylate reductase: proC.
L-Proline <=> (S)-1-Pyrroline-5-carboxylate. L-Proline + Quinone <=> (S)-1-Pyrroline-5-carboxylate + Hydroquinone (R01253, EC 1.5.5.2). Catalysed by RHH-type transcriptional regulator, proline utilization regulon repressor / proline dehydrogenase / delta 1-pyrroline-5-carboxylate dehydrogenase: CT3_15160.
ATP + Glycerol <=> ADP + sn-Glycerol 3-phosphate (R00847, EC 2.7.1.30). Catalysed by glycerol kinase: glpK (CT3_38650).
Links D-Glyceraldehyde and D-Glycerate. D-Glyceraldehyde + NAD+ + H2O <=> D-Glycerate + NADH + H+ (R01752, EC 1.2.1.3). Catalysed by aldehyde dehydrogenase (NAD+): CT3_13900.
CDP-diacylglycerol <=> Phosphatidylserine. CDP-diacylglycerol + L-Serine <=> CMP + Phosphatidylserine (R01800, EC 2.7.8.8). Catalysed by CDP-diacylglycerol---serine O-phosphatidyltransferase: pssA (CT3_14080).
Phosphatidylserine <=> Phosphatidylethanolamine. Phosphatidylserine <=> Phosphatidylethanolamine + CO2 (R02055, EC 4.1.1.65). Catalysed by phosphatidylserine decarboxylase: psd (CT3_14940).
Phosphatidate <=> CDP-diacylglycerol. CTP + Phosphatidate <=> Diphosphate + CDP-diacylglycerol (R01799, EC 2.7.7.41). Catalysed by phosphatidate cytidylyltransferase: CT3_13160.
1,2-Diacyl-sn-glycerol <=> Phosphatidate. ATP + 1,2-Diacyl-sn-glycerol <=> ADP + Phosphatidate (R02240, EC 2.7.1.107). Catalysed by diacylglycerol kinase (ATP): CT3_14000.
Phosphatidylcholine <=> (9Z,12Z,15Z)-Octadecatrienoic acid. Phosphatidylcholine + H2O <=> 1-Acyl-sn-glycero-3-phosphocholine + (9Z,12Z,15Z)-Octadecatrienoic acid (R07859, EC 3.1.1.4). Catalysed by phospholipase A1/A2: CT3_03700.
Phosphatidylcholine <=> (9Z,12Z,15Z)-Octadecatrienoic acid. Phosphatidylcholine + H2O <=> 2-Acyl-sn-glycero-3-phosphocholine + (9Z,12Z,15Z)-Octadecatrienoic acid (R07860, EC 3.1.1.32). Catalysed by phospholipase A1/A2: CT3_03700.
ADP <=> ATP. ATP + NDP <=> ADP + Nucleoside triphosphate (R00331, EC 2.7.4.6). Catalysed by nucleoside-diphosphate kinase: ndk (CT3_30380).
L-Glutamate 5-semialdehyde <=> L-Glutamyl 5-phosphate. L-Glutamate 5-semialdehyde + Orthophosphate + NADP+ <=> L-Glutamyl 5-phosphate + NADPH + H+ (R03313, EC 1.2.1.41). Catalysed by glutamate-5-semialdehyde dehydrogenase: proA (CT3_39740).
N-Acetyl-L-glutamate 5-semialdehyde <=> N-Acetyl-L-glutamate 5-phosphate. N-Acetyl-L-glutamate 5-semialdehyde + Orthophosphate + NADP+ <=> N-Acetyl-L-glutamate 5-phosphate + NADPH + H+ (R03443, EC 1.2.1.38). Catalysed by N-acetyl-gamma-glutamyl-phosphate reductase: argC2 (CT3_40450).
L-Ornithine <=> L-Proline. L-Ornithine <=> L-Proline + Ammonia (R00671, EC 4.3.1.12). Catalysed by ornithine cyclodeaminase: ocd1 (CT3_15090).
sn-Glycerol 3-phosphate <=> Glycerone phosphate. sn-Glycerol 3-phosphate + NAD+ <=> Glycerone phosphate + NADH + H+ (R00842, EC 1.1.1.94). Catalysed by glycerol-3-phosphate dehydrogenase (NAD(P)+): gpsA (CT3_10040).
sn-Glycerol 3-phosphate <=> Glycerone phosphate. sn-Glycerol 3-phosphate + NADP+ <=> Glycerone phosphate + NADPH + H+ (R00844, EC 1.1.1.94). Catalysed by glycerol-3-phosphate dehydrogenase (NAD(P)+): gpsA.
sn-Glycerol 3-phosphate <=> Glycerone phosphate. sn-Glycerol 3-phosphate + FAD <=> Glycerone phosphate + FADH2 (R00848, EC 1.1.5.3). Catalysed by glycerol-3-phosphate dehydrogenase: CT3_38570.
sn-Glycerol 3-phosphate <=> 1-Acyl-sn-glycerol 3-phosphate. Acyl phosphate + sn-Glycerol 3-phosphate <=> 1-Acyl-sn-glycerol 3-phosphate + Orthophosphate (R12241, EC 2.3.1.275). Catalysed by acyl phosphate:glycerol-3-phosphate acyltransferase: plsY (CT3_18270).
D-Ribulose 5-phosphate <=> D-Xylulose 5-phosphate (R01529, EC 5.1.3.1). Catalysed by ribulose-phosphate 3-epimerase: rpe (CT3_38900).
2-Polyprenyl-6-methoxy-1,4-benzoquinone <=> 2-Polyprenyl-3-methyl-6-methoxy-1,4-benzoquinone. 2-Polyprenyl-6-methoxy-1,4-benzoquinone + S-Adenosyl-L-methionine <=> 2-Polyprenyl-3-methyl-6-methoxy-1,4-benzoquinone + S-Adenosyl-L-homocysteine (R08774). Catalysed by demethylmenaquinone methyltransferase / 2-methoxy-6-polyprenyl-1,4-benzoquinol methylase: ubiE.
D-Fructose 6-phosphate <=> D-Fructose 1,6-bisphosphate. ATP + D-Fructose 6-phosphate <=> ADP + D-Fructose 1,6-bisphosphate (R00756, EC 2.7.1.11). Catalysed by ATP-dependent phosphofructokinase / diphosphate-dependent phosphofructokinase: pfkA (CT3_34020).
D-Fructose 1,6-bisphosphate <=> Glycerone phosphate + D-Glyceraldehyde 3-phosphate (R01068, EC 4.1.2.13). Catalysed by fructose-bisphosphate aldolase, class II: cbbA (CT3_40050).
D-Glyceraldehyde 3-phosphate <=> Glycerone phosphate (R01015, EC 5.3.1.1). Catalysed by triosephosphate isomerase (TIM): tpiA (CT3_10700).
D-Glyceraldehyde 3-phosphate <=> 3-Phospho-D-glyceroyl phosphate. D-Glyceraldehyde 3-phosphate + Orthophosphate + NAD+ <=> 3-Phospho-D-glyceroyl phosphate + NADH + H+ (R01061, EC 1.2.1.12). Catalysed by glyceraldehyde 3-phosphate dehydrogenase (phosphorylating): gapA (CT3_40120).
D-Glyceraldehyde 3-phosphate + D-Fructose 6-phosphate <=> D-Erythrose 4-phosphate + D-Xylulose 5-phosphate. D-Fructose 6-phosphate + D-Glyceraldehyde 3-phosphate <=> D-Erythrose 4-phosphate + D-Xylulose 5-phosphate (R01067, EC 2.2.1.1). Catalysed by transketolase: tktA (CT3_40110).
D-Glyceraldehyde 3-phosphate + Sedoheptulose 7-phosphate <=> D-Xylulose 5-phosphate + D-Ribose 5-phosphate. Sedoheptulose 7-phosphate + D-Glyceraldehyde 3-phosphate <=> D-Ribose 5-phosphate + D-Xylulose 5-phosphate (R01641, EC 2.2.1.1). Catalysed by transketolase: tktA.
D-Ribose 5-phosphate <=> 5-Phospho-alpha-D-ribose 1-diphosphate. ATP + D-Ribose 5-phosphate <=> AMP + 5-Phospho-alpha-D-ribose 1-diphosphate (R01049, EC 2.7.6.1). Catalysed by ribose-phosphate pyrophosphokinase: prs (CT3_07740).
D-Ribose 5-phosphate <=> D-Ribulose 5-phosphate (R01056, EC 5.3.1.6). Catalysed by ribose 5-phosphate isomerase A: rpiA (CT3_21880).
D-Glyceraldehyde 3-phosphate + Sedoheptulose 7-phosphate <=> D-Erythrose 4-phosphate + D-Fructose 6-phosphate. Sedoheptulose 7-phosphate + D-Glyceraldehyde 3-phosphate <=> D-Erythrose 4-phosphate + D-Fructose 6-phosphate (R08575, EC 2.2.1.2). Catalysed by transaldolase: tal (CT3_06160).
D-Fructose 6-phosphate <=> D-Fructose 1,6-bisphosphate. D-Fructose 1,6-bisphosphate + H2O <=> D-Fructose 6-phosphate + Orthophosphate (R00762, EC 3.1.3.11). Catalysed by fructose-1,6-bisphosphatase I: fbp (CT3_17050).
D-Fructose 6-phosphate <=> D-Fructose 1,6-bisphosphate. Diphosphate + D-Fructose 6-phosphate <=> Orthophosphate + D-Fructose 1,6-bisphosphate (R00764, EC 2.7.1.90). Catalysed by ATP-dependent phosphofructokinase / diphosphate-dependent phosphofructokinase: pfkA.
L-2-Aminoadipate <=> 2-Oxoadipate. L-2-Aminoadipate + 2-Oxoglutarate <=> 2-Oxoadipate + L-Glutamate (R01939, EC 2.6.1.39). Catalysed by 2-aminoadipate transaminase: avtA, CT3_24840.
2-Oxoadipate <=> Glutaryl-CoA. 2-Oxoadipate + CoA + NAD+ <=> Glutaryl-CoA + CO2 + NADH + H+ (R01933, EC 1.2.1.-). Catalysed by dihydrolipoyl dehydrogenase: CT3_09440, lpdA, odhL; 2-oxoglutarate dehydrogenase E2 component (dihydrolipoamide succinyltransferase): sucB.
Glutaryl-CoA <=> Crotonoyl-CoA. Glutaryl-CoA + Electron-transferring flavoprotein <=> Crotonoyl-CoA + Reduced electron-transferring flavoprotein + CO2 (R02488, EC 1.3.8.6). Catalysed by glutaryl-CoA dehydrogenase: gcdH (CT3_31900).
Indole <=> L-Tryptophan. L-Serine + Indole <=> L-Tryptophan + H2O (R00674, EC 4.2.1.20). Catalysed by tryptophan synthase alpha chain: trpA; tryptophan synthase beta chain: trpB2, trpB.
L-Arginine <=> Urea + L-Ornithine. L-Arginine + H2O <=> L-Ornithine + Urea (R00551, EC 3.5.3.1). Catalysed by arginase: CT3_15100, CT3_25030.
L-Arginine <=> Agmatine. L-Arginine <=> Agmatine + CO2 (R00566, EC 4.1.1.19). Catalysed by arginine decarboxylase: CT3_16080.
Propanoyl-CoA <=> (S)-Methylmalonyl-CoA. ATP + Propanoyl-CoA + HCO3- <=> ADP + Orthophosphate + (S)-Methylmalonyl-CoA (R01859, EC 6.4.1.3). Catalysed by propionyl-CoA carboxylase alpha subunit: CT3_20340; propionyl-CoA carboxylase beta subunit: CT3_20330; acetyl-CoA/propionyl-CoA/long-chain acyl-CoA carboxylase, biotin carboxylase, biotin carboxyl carrier protein: CT3_05650, CT3_22500.
Prephenate <=> 3-(4-Hydroxyphenyl)pyruvate. Prephenate + NAD+ <=> 3-(4-Hydroxyphenyl)pyruvate + CO2 + NADH + H+ (R01728, EC 1.3.1.12). Catalysed by prephenate dehydrogenase: tyrA (CT3_18480).
Isocitrate <=> Oxalosuccinate. Isocitrate + NADP+ <=> Oxalosuccinate + NADPH + H+ (R01899, EC 1.1.1.42). Catalysed by isocitrate dehydrogenase: icd (CT3_20720), icdA (CT3_20830).
Oxalosuccinate <=> 2-Oxoglutarate. Oxalosuccinate <=> 2-Oxoglutarate + CO2 (R00268, EC 1.1.1.42). Catalysed by isocitrate dehydrogenase: icd, icdA.
(S)-Malate <=> Fumarate. (S)-Malate <=> Fumarate + H2O (R01082, EC 4.2.1.2). Catalysed by fumarate hydratase, class I: CT3_14380; fumarate hydratase, class II: fumC (CT3_14390).
alpha-D-Glucose 6-phosphate <=> beta-D-Glucose 6-phosphate (R02739, EC 5.1.3.15, 5.3.1.9). Catalysed by glucose-6-phosphate 1-epimerase: CT3_06860; glucose-6-phosphate isomerase: pgi_1 (CT3_06170), pgi_2 (CT3_26330).
alpha-D-Glucose 6-phosphate <=> beta-D-Fructose 6-phosphate (R02740, EC 5.3.1.9). Catalysed by glucose-6-phosphate isomerase: pgi_1, pgi_2.
alpha-D-Glucose 6-phosphate <=> D-Fructose 6-phosphate (R13199, EC 5.3.1.9). Catalysed by glucose-6-phosphate isomerase: pgi_1, pgi_2.
D-Glucono-1,5-lactone <=> D-Gluconic acid. D-Glucono-1,5-lactone + H2O <=> D-Gluconic acid (R01519, EC 3.1.1.17). Catalysed by gluconolactonase: CT3_30860.
D-Gluconic acid <=> 6-Phospho-D-gluconate. ATP + D-Gluconic acid <=> ADP + 6-Phospho-D-gluconate (R01737, EC 2.7.1.12). Catalysed by gluconokinase: CT3_21330.
D-Glucose <=> D-Glucono-1,5-lactone. D-Glucose + Ubiquinone <=> D-Glucono-1,5-lactone + Ubiquinol (R06620, EC 1.1.5.2). Catalysed by quinoprotein glucose dehydrogenase: CT3_07860, gcd_1 (CT3_16000), gcd_2 (CT3_23060).
D-Glucose 6-phosphate <=> D-Fructose 6-phosphate (R00771, EC 5.3.1.9). Catalysed by glucose-6-phosphate isomerase: pgi_1, pgi_2.
1D-myo-Inositol 3-phosphate <=> myo-Inositol. 1D-myo-Inositol 3-phosphate + H2O <=> myo-Inositol + Orthophosphate (R01187, EC 3.1.3.25). Catalysed by myo-inositol-1(or 4)-monophosphatase: suhB (CT3_11330).
L-Homoserine <=> O-Succinyl-L-homoserine. Succinyl-CoA + L-Homoserine <=> CoA + O-Succinyl-L-homoserine (R01777, EC 2.3.1.46). Catalysed by homoserine O-acetyltransferase/O-succinyltransferase: metX (CT3_41410).
Succinate <=> Succinyl-CoA. ATP + Succinate + CoA <=> ADP + Orthophosphate + Succinyl-CoA (R00405, EC 6.2.1.5). Catalysed by succinyl-CoA synthetase alpha subunit: sucD (CT3_40470); succinyl-CoA synthetase beta subunit: sucC (CT3_40460).
Succinate <=> Fumarate. Quinone + Succinate <=> Hydroquinone + Fumarate (R02164, EC 1.3.5.1). Catalysed by succinate dehydrogenase flavoprotein subunit: sdhA (CT3_11490); succinate dehydrogenase iron-sulfur subunit: sdhB (CT3_11480); succinate dehydrogenase cytochrome b subunit: sdhC (CT3_11510); succinate dehydrogenase membrane anchor subunit: sdhD (CT3_11500).
Succinate <=> Succinyl-CoA. Succinyl-CoA + Acetate <=> Acetyl-CoA + Succinate (R10343, EC 2.8.3.18). Catalysed by succinyl-CoA:acetate CoA-transferase: CT3_00490, CT3_01070.
L-Threonine <=> 2-Oxobutanoate. L-Threonine <=> 2-Oxobutanoate + Ammonia (R00996, EC 4.3.1.19). Catalysed by threonine dehydratase: tdcB, ilvA.
Penicillin <=> Penicilloic acid. Penicillin + H2O <=> Penicilloic acid (R06363, EC 3.5.2.6). Catalysed by beta-lactamase class A: CT3_23910.
Fe-coproporphyrin III <=> Coproporphyrin III. Fe-coproporphyrin III + 2 H+ <=> Coproporphyrin III + Fe2+ (R11329, EC 4.99.1.9). Catalysed by protoporphyrin/coproporphyrin ferrochelatase: hemH.
Aminofructose 6-phosphate <=> Iminoerythrose 4-phosphate. Aminofructose 6-phosphate + D-Ribose 5-phosphate <=> Iminoerythrose 4-phosphate + Sedoheptulose 7-phosphate (R06590, EC 2.2.1.1). Catalysed by transketolase: tktA.
AMP <=> ADP. ATP + AMP <=> 2 ADP (R00127, EC 2.7.4.3). Catalysed by adenylate kinase: adK (CT3_20930).
IMP <=> 1-(5'-Phosphoribosyl)-5-formamido-4-imidazolecarboxamide. IMP + H2O <=> 1-(5'-Phosphoribosyl)-5-formamido-4-imidazolecarboxamide (R01127, EC 3.5.4.10). Catalysed by phosphoribosylaminoimidazolecarboxamide formyltransferase / IMP cyclohydrolase: purH (CT3_09290).
IMP <=> Xanthosine 5'-phosphate. IMP + NAD+ + H2O <=> Xanthosine 5'-phosphate + NADH + H+ (R01130, EC 1.1.1.205). Catalysed by IMP dehydrogenase: guaB (CT3_16570).
Xanthosine 5'-phosphate <=> Xanthosine. Xanthosine 5'-phosphate + H2O <=> Xanthosine + Orthophosphate (R02719, EC 3.1.3.5). Catalysed by 5'-nucleotidase: CT3_06040; 5'/3'-nucleotidase: surE (CT3_30440).
Xanthosine <=> Xanthine. Xanthosine + Orthophosphate <=> Xanthine + alpha-D-Ribose 1-phosphate (R02297, EC 2.4.2.1). Catalysed by purine/pyrimidine-nucleoside phosphorylase: CT3_26700.
L-Asparagine <=> L-Aspartate. L-Asparagine + H2O <=> L-Aspartate + Ammonia (R00485, EC 3.5.1.1, 3.5.1.38). Catalysed by L-asparaginase: CT3_20950, CT3_21690; glutamin-(asparagin-)ase: ansB.
Sulfate <=> Adenylyl sulfate. ATP + Sulfate <=> Diphosphate + Adenylyl sulfate (R00529, EC 2.7.7.4). Catalysed by sulfate adenylyltransferase subunit 1: CT3_15020; sulfate adenylyltransferase subunit 2: cysD_1 (CT3_15030).
(S)-Lactate <=> Pyruvate. (S)-Lactate + NAD+ <=> Pyruvate + NADH + H+ (R00703, EC 1.1.1.27). Catalysed by L-lactate dehydrogenase: ldh (CT3_01810).
Ethanol <=> Acetaldehyde. Ethanol + NADP+ <=> Acetaldehyde + NADPH + H+ (R00746, EC 1.1.1.2). Catalysed by alcohol dehydrogenase (NADP+): CT3_11700.
Ethanol <=> Acetaldehyde. Ethanol + NAD+ <=> Acetaldehyde + NADH + H+ (R00754, EC 1.1.1.1). Catalysed by S-(hydroxymethyl)glutathione dehydrogenase / alcohol dehydrogenase: adhC (CT3_30600); alcohol dehydrogenase, propanol-preferring: adhA (CT3_36910).
5-Phosphoribosylamine <=> 5-Phospho-alpha-D-ribose 1-diphosphate. 5-Phosphoribosylamine + Diphosphate + L-Glutamate <=> L-Glutamine + 5-Phospho-alpha-D-ribose 1-diphosphate + H2O (R01072, EC 2.4.2.14). Catalysed by amidophosphoribosyltransferase: purF (CT3_26640).
L-Leucine <=> 4-Methyl-2-oxopentanoate. L-Leucine + 2-Oxoglutarate <=> 4-Methyl-2-oxopentanoate + L-Glutamate (R01090, EC 2.6.1.42). Catalysed by branched-chain amino acid aminotransferase: ilvE.
Butanoyl-CoA <=> Crotonoyl-CoA. Butanoyl-CoA + FAD <=> FADH2 + Crotonoyl-CoA (R01175, EC 1.3.8.1, 1.3.8.7). Catalysed by butyryl-CoA dehydrogenase: CT3_04670; acyl-CoA dehydrogenase: CT3_00840, CT3_05830, CT3_17090.
Phenyllactate <=> Phenylpyruvate. Phenyllactate + NAD+ <=> Phenylpyruvate + NADH + H+ (R01370, EC 1.1.1.237). Catalysed by hydroxycarboxylate dehydrogenase B: CT3_36280.
Phenyllactate <=> Phenylpyruvate. Phenyllactate + NADP+ <=> Phenylpyruvate + NADPH + H+ (R01371, EC 1.1.1.237). Catalysed by hydroxycarboxylate dehydrogenase B: CT3_36280.
Apo-[acyl-carrier protein] <=> Acyl-carrier protein. CoA + Apo-[acyl-carrier protein] <=> Adenosine 3',5'-bisphosphate + Acyl-carrier protein (R01625, EC 2.7.8.7). Catalysed by holo-[acyl-carrier protein] synthase: acpS (CT3_34070).
N-Acetylornithine <=> N-Acetyl-L-glutamate 5-semialdehyde. N-Acetylornithine + 2-Oxoglutarate <=> N-Acetyl-L-glutamate 5-semialdehyde + L-Glutamate (R02283, EC 2.6.1.11). Catalysed by acetylornithine/N-succinyldiaminopimelate aminotransferase: argD (CT3_32160).
(S)-3-Hydroxybutanoyl-CoA <=> Crotonoyl-CoA. (S)-3-Hydroxybutanoyl-CoA <=> Crotonoyl-CoA + H2O (R03026, EC 4.2.1.17). Catalysed by enoyl-CoA hydratase: paaF (CT3_34880).
(S)-2-Methylbutanoyl-CoA <=> 2-Methylbut-2-enoyl-CoA. (S)-2-Methylbutanoyl-CoA + Acceptor <=> 2-Methylbut-2-enoyl-CoA + Reduced acceptor (R03172, EC 1.3.8.1, 1.3.8.7). Catalysed by butyryl-CoA dehydrogenase: CT3_04670; acyl-CoA dehydrogenase: CT3_00840, CT3_05830, CT3_17090.
(R)-3-(4-Hydroxyphenyl)lactate <=> 3-(4-Hydroxyphenyl)pyruvate. (R)-3-(4-Hydroxyphenyl)lactate + NAD+ <=> 3-(4-Hydroxyphenyl)pyruvate + NADH + H+ (R03337, EC 1.1.1.237). Catalysed by hydroxycarboxylate dehydrogenase B: CT3_36280.
(R)-3-(4-Hydroxyphenyl)lactate <=> 3-(4-Hydroxyphenyl)pyruvate. (R)-3-(4-Hydroxyphenyl)lactate + NADP+ <=> 3-(4-Hydroxyphenyl)pyruvate + NADPH + H+ (R03339, EC 1.1.1.237). Catalysed by hydroxycarboxylate dehydrogenase B: CT3_36280.
5-Phosphoribosylamine <=> 5'-Phosphoribosylglycinamide. ATP + 5-Phosphoribosylamine + Glycine <=> ADP + Orthophosphate + 5'-Phosphoribosylglycinamide (R04144, EC 6.3.4.13). Catalysed by phosphoribosylamine---glycine ligase: purD (CT3_22710).
5'-Phosphoribosylglycinamide <=> 5'-Phosphoribosyl-N-formylglycinamide. 10-Formyltetrahydrofolate + 5'-Phosphoribosylglycinamide <=> Tetrahydrofolate + 5'-Phosphoribosyl-N-formylglycinamide (R04325, EC 2.1.2.2). Catalysed by phosphoribosylglycinamide formyltransferase 1: purN (CT3_08630).
5'-Phosphoribosyl-N-formylglycinamide <=> 2-(Formamido)-N1-(5'-phosphoribosyl)acetamidine. ATP + 5'-Phosphoribosyl-N-formylglycinamide + L-Glutamine + H2O <=> ADP + Orthophosphate + 2-(Formamido)-N1-(5'-phosphoribosyl)acetamidine + L-Glutamate (R04463, EC 6.3.5.3). Catalysed by phosphoribosylformylglycinamidine synthase: purL (CT3_17860).
2-(Formamido)-N1-(5'-phosphoribosyl)acetamidine <=> Aminoimidazole ribotide. ATP + 2-(Formamido)-N1-(5'-phosphoribosyl)acetamidine <=> ADP + Orthophosphate + Aminoimidazole ribotide (R04208, EC 6.3.3.1). Catalysed by phosphoribosylformylglycinamidine cyclo-ligase: purM (CT3_32100).
Aminoimidazole ribotide <=> 5-Carboxyamino-1-(5-phospho-D-ribosyl)imidazole. ATP + Aminoimidazole ribotide + HCO3- <=> ADP + Orthophosphate + 5-Carboxyamino-1-(5-phospho-D-ribosyl)imidazole (R07404, EC 6.3.4.18). Catalysed by 5-(carboxyamino)imidazole ribonucleotide synthase: purK (CT3_39950).
5-Carboxyamino-1-(5-phospho-D-ribosyl)imidazole <=> 1-(5-Phospho-D-ribosyl)-5-amino-4-imidazolecarboxylate (R07405, EC 5.4.99.18). Catalysed by 5-(carboxyamino)imidazole ribonucleotide mutase: purE (CT3_39940).
1-(5-Phospho-D-ribosyl)-5-amino-4-imidazolecarboxylate <=> 1-(5'-Phosphoribosyl)-5-amino-4-(N-succinocarboxamide)-imidazole. ATP + 1-(5-Phospho-D-ribosyl)-5-amino-4-imidazolecarboxylate + L-Aspartate <=> ADP + Orthophosphate + 1-(5'-Phosphoribosyl)-5-amino-4-(N-succinocarboxamide)-imidazole (R04591, EC 6.3.2.6). Catalysed by phosphoribosylaminoimidazole-succinocarboxamide synthase: purC (CT3_39880).
1-(5'-Phosphoribosyl)-5-amino-4-(N-succinocarboxamide)-imidazole <=> 1-(5'-Phosphoribosyl)-5-amino-4-imidazolecarboxamide. 1-(5'-Phosphoribosyl)-5-amino-4-(N-succinocarboxamide)-imidazole <=> Fumarate + 1-(5'-Phosphoribosyl)-5-amino-4-imidazolecarboxamide (R04559, EC 4.3.2.2). Catalysed by adenylosuccinate lyase: purB (CT3_40770).
1-(5'-Phosphoribosyl)-5-amino-4-imidazolecarboxamide <=> 1-(5'-Phosphoribosyl)-5-formamido-4-imidazolecarboxamide. 10-Formyltetrahydrofolate + 1-(5'-Phosphoribosyl)-5-amino-4-imidazolecarboxamide <=> Tetrahydrofolate + 1-(5'-Phosphoribosyl)-5-formamido-4-imidazolecarboxamide (R04560, EC 2.1.2.3). Catalysed by phosphoribosylaminoimidazolecarboxamide formyltransferase / IMP cyclohydrolase: purH.
5'-Phosphoribosylglycinamide <=> 5'-Phosphoribosyl-N-formylglycinamide. Formate + ATP + 5'-Phosphoribosylglycinamide <=> ADP + Orthophosphate + 5'-Phosphoribosyl-N-formylglycinamide (R06974, EC 6.3.1.21). Catalysed by phosphoribosylglycinamide formyltransferase 2: purT (CT3_33980).
(2S,3S)-3-Hydroxy-2-methylbutanoyl-CoA <=> 2-Methylbut-2-enoyl-CoA. (2S,3S)-3-Hydroxy-2-methylbutanoyl-CoA <=> 2-Methylbut-2-enoyl-CoA + H2O (R04204, EC 4.2.1.17). Catalysed by enoyl-CoA hydratase: paaF.
2-Octaprenyl-6-methoxy-1,4-benzoquinone <=> 2-Octaprenyl-3-methyl-6-methoxy-1,4-benzoquinone. 2-Octaprenyl-6-methoxy-1,4-benzoquinone + S-Adenosyl-L-methionine <=> 2-Octaprenyl-3-methyl-6-methoxy-1,4-benzoquinone + S-Adenosyl-L-homocysteine (R04990). Catalysed by demethylmenaquinone methyltransferase / 2-methoxy-6-polyprenyl-1,4-benzoquinol methylase: ubiE.
2-Octaprenyl-3-methyl-5-hydroxy-6-methoxy-1,4-benzoquinone <=> Ubiquinone-8. 2-Octaprenyl-3-methyl-5-hydroxy-6-methoxy-1,4-benzoquinone + S-Adenosyl-L-methionine <=> Ubiquinone-8 + S-Adenosyl-L-homocysteine (R05614, EC 2.1.1.64). Catalysed by 2-polyprenyl-6-hydroxyphenyl methylase / 3-demethylubiquinone-9 3-methyltransferase: ubiG.
Very-long-chain acyl-CoA <=> Very-long-chain alpha-carboxyacyl-CoA. ATP + Very-long-chain acyl-CoA + HCO3- <=> ADP + Orthophosphate + Very-long-chain alpha-carboxyacyl-CoA (R13256, EC 6.4.1.-). Catalysed by acetyl-CoA/propionyl-CoA/long-chain acyl-CoA carboxylase, biotin carboxylase, biotin carboxyl carrier protein: CT3_05650, CT3_22500.
dTDP-4-amino-2,4-dideoxy-beta-L-xylose <=> dTDP-4-oxo-2-deoxy-beta-L-xylose. dTDP-4-amino-2,4-dideoxy-beta-L-xylose + 2-Oxoglutarate <=> dTDP-4-oxo-2-deoxy-beta-L-xylose + L-Glutamate (R11475, EC 2.6.1.-). Catalysed by dTDP-4-amino-4,6-dideoxy-D-glucose/dTDP-4-amino-2,4-dideoxy-beta-L-xylose transaminase: CT3_36500.
UDP-glucose <=> D-Glucose 1-phosphate. UTP + D-Glucose 1-phosphate <=> Diphosphate + UDP-glucose (R00289, EC 2.7.7.9). Catalysed by UTP--glucose-1-phosphate uridylyltransferase: galU-1 (CT3_07940).
Prephytoene diphosphate <=> all-trans-Phytoene + Diphosphate (R07270, EC 2.5.1.32). Catalysed by 15-cis-phytoene synthase: CT3_29420.
Enzyme N6-(dihydrolipoyl)lysine + NAD+ <=> Enzyme N6-(lipoyl)lysine + NADH + H+ (R07618, EC 1.8.1.4). Catalysed by dihydrolipoyl dehydrogenase: CT3_09440, lpdA, odhL.

Other genes on the map
plsX (CT3_34220): phosphate acyltransferase [K03621; EC 2.3.1.274]

Modules complete in this genome
Valine/isoleucine biosynthesis, pyruvate => valine / 2-oxobutanoate => isoleucine (M00019)
Cysteine biosynthesis, serine => cysteine (M00021)
Shikimate pathway, phosphoenolpyruvate + erythrose-4P => chorismate (M00022)
Tryptophan biosynthesis, chorismate => tryptophan (M00023)
Phenylalanine biosynthesis, chorismate => phenylpyruvate => phenylalanine (M00024)
Riboflavin biosynthesis, plants and bacteria, GTP => riboflavin/FMN/FAD (M00125)
Histidine biosynthesis, PRPP => histidine (M00026)
Glyoxylate cycle (M00012)
Threonine biosynthesis, aspartate => homoserine => threonine (M00018)
Heme biosynthesis, plants and bacteria, glutamate => heme (M00121)
Leucine biosynthesis, 2-oxoisovalerate => 2-oxoisocaproate (M00432)
dTDP-L-Rha biosynthesis, Glc-1P => dTDP-L-Rha (M00793)

Related pathways
Glycolysis / Gluconeogenesis; Citrate cycle (TCA cycle); Pentose phosphate pathway; Ascorbate and aldarate metabolism; Mycolic acid biosynthesis; Ubiquinone and other terpenoid-quinone biosynthesis; Arginine biosynthesis; Purine metabolism; Alanine, aspartate and glutamate metabolism; Glycine, serine and threonine metabolism; Monobactam biosynthesis; Cysteine and methionine metabolism; Valine, leucine and isoleucine degradation; Valine, leucine and isoleucine biosynthesis; Lysine biosynthesis; Carbapenem biosynthesis; Histidine metabolism; Tryptophan metabolism; Phenylalanine, tyrosine and tryptophan biosynthesis; Novobiocin biosynthesis; Cyanoamino acid metabolism; Starch and sucrose metabolism; Streptomycin biosynthesis; Polyketide sugar unit biosynthesis; Acarbose and validamycin biosynthesis; Glycerophospholipid metabolism; alpha-Linolenic acid metabolism; Glyoxylate and dicarboxylate metabolism; Butanoate metabolism; Riboflavin metabolism; Pantothenate and CoA biosynthesis; Porphyrin metabolism; Terpenoid backbone biosynthesis; Carotenoid biosynthesis; Biosynthesis of various plant secondary metabolites; Biosynthesis of vancomycin group antibiotics
